One subsystem of AGORA2 Klebsiella pneumoniae UHKPC09, a genome-scale metabolic model of Klebsiella pneumoniae UHKPC09, version 2.01: 3 reactions and 4 genes.
Reactions are grouped by the subsystem they have in other AGORA2 strains.

1. Glycodeoxycholate hydrolysis by bile salt hydrolase (EC 3.5.1.24), periplasmatic
   Glycodeoxycholic Acid + H2O => deoxycholic acid + Glycine + H+  (periplasm)

2. rxn03289
   3alpha,7alpha,12alpha,24-Tetrahydroxy-5beta-cholestanoyl-CoA + NAD+ <=> 3alpha,7alpha,12alpha-trihydroxy-24-oxo-5beta-cholestan-26-oyl-CoA(4-) + H+ + NADH  (cytoplasm)
   Genes: HK31_RS15255 or HK31_RS12640 or WP_071526697.1 or HK31_RS04540

3. Taurodeoxycholate hydrolysis by bile salt hydrolase (EC 3.5.1.24), periplasmatic
   H2O + Taurodeoxycholic acid => deoxycholic acid + Taurine  (periplasm)

Subsystem: Bile acid metabolism